Nitrogen metabolism - Mycobacterium canettii CIPT 140060008
KEGG pathway mcq00910
Organism: Mycobacterium canettii CIPT 140060008 (Prokaryotes > Bacteria > Actinomycetota > Mycobacterium)
Derived from the reference map by orthology, which does not show that the pathway is active here.
Class: Metabolism > Energy metabolism

Dissimilatory nitrate reduction, nitrate => ammonia (module M00530, complete in this genome)
(1) Nitrate => Nitrite. Nitrite + Acceptor + H2O <=> Nitrate + Reduced acceptor (R00798, EC 1.7.99.-). Catalysed by nitrate reductase / nitrite oxidoreductase, alpha subunit: narG (BN44_11299), narG (BN44_20314); nitrate reductase / nitrite oxidoreductase, beta subunit: narH (BN44_11300), narH (BN44_20313); nitrate reductase gamma subunit: BN44_11302, BN44_20311. Alternatively: Nitrate + Hydroquinone <=> Nitrite + Quinone + H2O (R09497, EC 1.7.5.1). Catalysed by nitrate reductase / nitrite oxidoreductase, alpha subunit: narG; nitrate reductase / nitrite oxidoreductase, beta subunit: narH; nitrate reductase gamma subunit: BN44_11302, BN44_20311.
(2) Nitrite => Ammonia. Ammonia + 3 NAD+ + 2 H2O <=> Nitrite + 3 NADH + 3 H+ (R00787, EC 1.7.1.15). Catalysed by nitrite reductase (NADH) large subunit: nirB (BN44_10291); nitrite reductase (NADH) small subunit: nirD (BN44_10292).

Further reactions
  Ammonia => L-Glutamine. ATP + L-Glutamate + Ammonia <=> ADP + Orthophosphate + L-Glutamine (R00253, EC 6.3.1.2). Catalysed by glutamine synthetase: glnA (BN44_40141), glnA (BN44_50159), glnA (BN44_50161), glnA (BN44_60330).
  L-Glutamate <=> Ammonia. L-Glutamate + NAD+ + H2O <=> 2-Oxoglutarate + Ammonia + NADH + H+ (R00243, EC 1.4.1.2). Catalysed by glutamate dehydrogenase: gdh (BN44_50461).
  L-Glutamate <=> Ammonia. L-Glutamate + NADP+ + H2O <=> 2-Oxoglutarate + Ammonia + NADPH + H+ (R00248, EC 1.4.1.13). Catalysed by glutamate synthase (NADPH) large chain: gltB (BN44_120286); glutamate synthase (NADPH) small chain: gltD (BN44_120285).
  L-Glutamine => L-Glutamate. 2 L-Glutamate + NADP+ <=> L-Glutamine + 2-Oxoglutarate + NADPH + H+ (R00114, EC 1.4.1.13). Catalysed by glutamate synthase (NADPH) large chain: gltB; glutamate synthase (NADPH) small chain: gltD.
  CO2 => HCO3-. HCO3- + H+ <=> CO2 + H2O (R10092, EC 4.2.1.1). Catalysed by carbonic anhydrase: canB (BN44_110084), BN44_11436, BN44_70064.
  2-Nitropropane => Nitrite. Ethylnitronate + Oxygen + Reduced FMN <=> Acetaldehyde + Nitrite + FMN + H2O (R00025, EC 1.13.12.16). Catalysed by nitronate monooxygenase: BN44_10027, BN44_60243.

Other genes on the map
  narK (BN44_10300): Putative integral membrane nitrite extrusion protein NarK3 (nitrite facilitator) [K02575]
  narU (BN44_10306): Putative integral membrane nitrite extrusion protein NarU (nitrite facilitator) [K02575]
  narK (BN44_20315): Nitrate/nitrite transporter NarK2 [K02575]
  narK (BN44_50289): Putative nitrite extrusion protein 1 NarK1 (Nitrite Facilitator 1) [K02575]

Modules complete in this genome
  Dissimilatory nitrate reduction, nitrate => ammonia (M00530)
